De Novo Triacylglycerol Biosynthesis TG(18:3(6Z,9Z,12Z)/22:0/22:5(4Z,7Z,10Z,13Z,16Z)) (SMP0091053, PW092073)

Organism: Rattus norvegicus
Category: Metabolic

Steps:
1. NADH + Dihydroxyacetone phosphate + Hydrogen Ion => NAD + Glycerol 3-phosphate; catalyst: Glycerol-3-phosphate dehydrogenase [NAD(+)], cytoplasmic (Gpd1l)
2. gamma-Linolenoyl-CoA + Glycerol 3-phosphate => Coenzyme A + LPA(18:3(6Z,9Z,12Z)/0:0); catalyst: Glycerol-3-phosphate acyltransferase 2, mitochondrial (Gpat2)
3. Transport: LPA(18:3(6Z,9Z,12Z)/0:0) [Mitochondrial Outer Membrane] => LPA(18:3(6Z,9Z,12Z)/0:0) [Endoplasmic Reticulum Membrane]
4. LPA(18:3(6Z,9Z,12Z)/0:0) + Docosanoyl-CoA => Coenzyme A + PA(18:3(6Z,9Z,12Z)/22:0); catalyst: 1-acylglycerol-3-phosphate O-acyltransferase 1
5. Water + PA(18:3(6Z,9Z,12Z)/22:0) => DG(18:3(6Z,9Z,12Z)/22:0/0:0) + Phosphate; catalyst: Lipin 2
6. Osbondoyl-CoA + DG(18:3(6Z,9Z,12Z)/22:0/0:0) => Coenzyme A + TG(18:3(6Z,9Z,12Z)/22:0/22:5(4Z,7Z,10Z,13Z,16Z)); catalyst: Diacylglycerol O-acyltransferase (Dgat1)

Linked pathways:
Glycolysis via Dihydroxyacetone phosphate

Proteins:
Glycerol-3-phosphate dehydrogenase [NAD(+)] (Gpd1l, D3ZAP9); Glycerol-3-phosphate acyltransferase 2, mitochondrial (Gpat2, D3ZI76); 1-acylglycerol-3-phosphate O-acyltransferase 1; Lipin 2; Diacylglycerol O-acyltransferase 1 (Dgat1, Q9ERM3)

Metabolites:
Coenzyme A; DG(18:3(6Z,9Z,12Z)/22:0/0:0); Dihydroxyacetone phosphate; Docosanoyl-CoA; Glycerol 3-phosphate; Hydrogen Ion; LPA(18:3(6Z,9Z,12Z)/0:0); NAD; NADH; Osbondoyl-CoA; PA(18:3(6Z,9Z,12Z)/22:0); Phosphate; TG(18:3(6Z,9Z,12Z)/22:0/22:5(4Z,7Z,10Z,13Z,16Z)); Water; gamma-Linolenoyl-CoA

Summary:
A triglyceride (TG, triacylglycerol, TAG, or triacylglyceride) is an ester derived from glycerol and three fatty acids. Triglycerides are the main constituents of body fat in humans and other animals, as well as vegetable fat. They are also present in the blood to enable the bidirectional transference of adipose fat and blood glucose from the liver, and are a major component of human skin oils (Wikipedia). De novo biosynthesis of triglycerides is also known as the phosphatidic acid pathway, and it is mainly associated with the liver and adipose tissue. All membrane-localized enzymes are coloured dark green in the image. First, dihydroxyacetone phosphate (or glycerone phosphate) from glycolysis is used by the cytosolic enzyme glycerol-3-phosphate dehydrogenase [NAD(+)] to synthesize sn-glycerol 3-phosphate. Second, the mitochondrial outer membrane enzyme glycerol-3-phosphate acyltransferase esterifies an acyl-group to the sn-1 position of sn-glycerol 3-phosphate to form 1-acyl-sn-glycerol 3-phosphate (lysophosphatidic acid or LPA). The next three steps are localized to the endoplasmic reticulum membrane. The enzyme 1-acyl-sn-glycerol-3-phosphate acyltransferase converts LPA into phosphatidic acid (1,2-diacyl-sn-glycerol 3-phosphate) by esterifying an acyl-group to the sn-2 position of the glycerol backbone. Next, magnesium-dependent phosphatidate phosphatase catalyzes the conversion of phosphatidic acid into diacylglycerol. Last, the enzyme diacylglycerol O-acyltransferase synthesizes triacylglycerol from diacylglycerol and a fatty acyl-CoA.